De Novo Purine Biosynthesis in Staphylococcus aureus subsp. aureus N315
Subsystem of Staphylococcus aureus subsp. aureus N315 SEED model (ModelSEED/ProjectNotebooks), a genome-scale metabolic model of Staphylococcus aureus subsp. aureus N315. It holds 11 reactions and 13 genes.

1. ATP:D-ribose-5-phosphate pyrophosphotransferase, EC 2.7.6.1
   ATP + ribose-5-phosphate <=> AMP + PRPP  (cytosol)
   Genes: peg.471

2. 5-Phosphoribosylamine:pyrophosphate phosphoribosyltransferase, EC 2.4.2.14
   H2O + L-Glutamine + PRPP => PPi + L-Glutamate + 5-Phosphoribosylamine  (cytosol)
   Genes: peg.950

3. 5-Phospho-D-ribosylamine:glycine ligase (ADP-forming), EC 6.3.4.13
   ATP + Glycine + 5-Phosphoribosylamine => ADP + Phosphate + H+ + GAR  (cytosol)
   Genes: peg.2653

4. 10-Formyltetrahydrofolate:5'-phosphoribosylglycinamide, EC 2.1.2.2
   10-Formyltetrahydrofolate + GAR <=> H+ + Tetrahydrofolate + N-Formyl-GAR  (cytosol)
   Genes: peg.952

5. 10-Formyltetrahydrofolate:5'-phosphoribosyl-5-amino-4-, EC 2.1.2.3
   10-Formyltetrahydrofolate + AICAR <=> Tetrahydrofolate + FAICAR  (cytosol)
   Genes: peg.953

6. IMP 1,2-hydrolase (decyclizing), EC 3.5.4.10
   H2O + IMP <=> FAICAR  (cytosol)
   Genes: peg.953

7. 5'-Phosphoribosylformylglycinamide:L-glutamine amido-ligase, EC 6.3.5.3
   H2O + ATP + L-Glutamine + N-Formyl-GAR => ADP + Phosphate + L-Glutamate + H+ + 5'-Phosphoribosylformylglycinamidine  (cytosol)
   Genes: peg.947 and peg.948 and peg.949

8. 2-(Formamido)-N1-(5-phosphoribosyl)acetamidine cyclo-ligase, EC 6.3.3.1
   ATP + 5'-Phosphoribosylformylglycinamidine <=> ADP + Phosphate + H+ + AIR  (cytosol)
   Genes: peg.951

9. 1-(5-Phospho-D-ribosyl)-5-amino-4-imidazolecarboxylate carboxy-lyase, EC 4.1.1.21
   H+ + 5'-Phosphoribosyl-4-carboxy-5-aminoimidazole => CO2 + AIR  (cytosol)
   Genes: peg.944 and peg.945

10. 1-(5-Phosphoribosyl)-5-amino-4-carboxyimidazole:L-aspartate ligase, EC 6.3.2.6
   ATP + L-Aspartate + 5'-Phosphoribosyl-4-carboxy-5-aminoimidazole => ADP + Phosphate + 2 H+ + SAICAR  (cytosol)
   Genes: peg.946

11. 1-(5'-Phosphoribosyl)-5-amino-4-(N-succinocarboxamide)-imidazole, EC 4.3.2.2
   SAICAR <=> Fumarate + AICAR  (cytosol)
   Genes: peg.1777

Genes: peg.947, peg.948, peg.949, peg.951, peg.950, peg.471, peg.953, peg.944, peg.945, peg.952, peg.2653, peg.1777, peg.946